AGORA2 Lactobacillus nov ERR2221311: Peptide metabolism
Organism: Lactobacillus nov ERR2221311
18 reactions and 2 genes.
Reactions are grouped by the subsystem they have in other AGORA2 strains.

reaction | equation | compartment | EC | gene rule | PMID
ALAASP1c: Hydrolysis of L-alanyl-L-aspartate | L-alanyl-L-aspartate + H2O <-> L-alanine + L-aspartate | cytoplasm | 3.4.11.23 | ERR2221311.contigs.RAST.CDS.1166 or ERR2221311.contigs.RAST.CDS.1622 | -
ALAGLN1c: Hydrolysis of L-alanyl-L-glutamine | L-alanyl-L-glutamine + H2O <-> L-alanine + L-glutamine | cytoplasm | 3.4.11.23 | ERR2221311.contigs.RAST.CDS.1166 or ERR2221311.contigs.RAST.CDS.1622 | -
ALAGLU1c: Hydrolysis of L-alanyl-L-glutamate | L-alanyl-L-glutamate + H2O <-> L-alanine + L-glutamate | cytoplasm | 3.4.11.23 | ERR2221311.contigs.RAST.CDS.1166 or ERR2221311.contigs.RAST.CDS.1622 | -
ALAGLY1c: Hydrolysis of L-alanylglycine | L-alanylglycine + H2O <-> L-alanine + Glycine | cytoplasm | 3.4.11.23 | ERR2221311.contigs.RAST.CDS.1166 or ERR2221311.contigs.RAST.CDS.1622 | -
ALAHIS1c: Hydrolysis of L-alanyl-L-histidine | L-alanyl-L-histidine + H2O <-> L-alanine + L-histidine | cytoplasm | 3.4.11.23 | ERR2221311.contigs.RAST.CDS.1166 or ERR2221311.contigs.RAST.CDS.1622 | -
ALALEU1c: Hydrolysis of L-alanyl-L-leucine | L-alanyl-L-leucine + H2O <-> L-alanine + L-leucine | cytoplasm | 3.4.11.23 | ERR2221311.contigs.RAST.CDS.1166 or ERR2221311.contigs.RAST.CDS.1622 | -
ALATHR1c: Hydrolysis of L-alanyl-L-threonine | L-alanyl-L-threonine + H2O <-> L-alanine + L-threonine | cytoplasm | 3.4.11.23 | ERR2221311.contigs.RAST.CDS.1166 or ERR2221311.contigs.RAST.CDS.1622 | -
METALA1c: Hydrolysis of L-methionyl-L-alanine | H2O + L-methionyl-L-alanine <-> L-alanine + L-methionine | cytoplasm | 3.4.11.23 | ERR2221311.contigs.RAST.CDS.1166 or ERR2221311.contigs.RAST.CDS.1622 | -
GLYMET1c: Hydrolysis of Glycyl-L-methionine | Glycyl-L-methionine + H2O <-> Glycine + L-methionine | cytoplasm | 3.4.11.23 | ERR2221311.contigs.RAST.CDS.1166 or ERR2221311.contigs.RAST.CDS.1622 | -
GLYASN1c: Hydrolysis of Glycyl-L-asparagine | Glycyl-L-asparagine + H2O <-> L-asparagine + Glycine | cytoplasm | 3.4.11.23 | ERR2221311.contigs.RAST.CDS.1166 or ERR2221311.contigs.RAST.CDS.1622 | -
GLYASP1c: Hydrolysis of Glycyl-L-aspartate | Glycyl-L-aspartate + H2O <-> L-aspartate + Glycine | cytoplasm | 3.4.11.23 | ERR2221311.contigs.RAST.CDS.1166 or ERR2221311.contigs.RAST.CDS.1622 | -
GLYGLN1c: Hydrolysis of Glycyl-L-glutamine | Glycyl-L-glutamine + H2O <-> L-glutamine + Glycine | cytoplasm | 3.4.11.23 | ERR2221311.contigs.RAST.CDS.1166 or ERR2221311.contigs.RAST.CDS.1622 | -
GLYGLU1c: Hydrolysis of Glycyl-L-glutamate | Glycyl-L-glutamate + H2O <-> L-glutamate + Glycine | cytoplasm | 3.4.11.23 | ERR2221311.contigs.RAST.CDS.1166 or ERR2221311.contigs.RAST.CDS.1622 | -
GLYLEUHYDROc: Hydrolysis of Glycylleucine | Glycylleucine + H2O <-> Glycine + L-leucine | cytoplasm | 3.4.11.2 | ERR2221311.contigs.RAST.CDS.1166 or ERR2221311.contigs.RAST.CDS.1622 | -
GLYPHEHYc: Hydrolysis of Glycylphenylalanine | Glycylphenylalanine + H2O <-> Glycine + L-phenylalanine | cytoplasm | 3.4.11.2 | ERR2221311.contigs.RAST.CDS.1166 or ERR2221311.contigs.RAST.CDS.1622 | -
GLYPROPRO1c: Hydrolysis of Prolylglycine | Glycylproline + H2O <-> Glycine + L-proline | cytoplasm | 3.4.13.18 | ERR2221311.contigs.RAST.CDS.1166 or ERR2221311.contigs.RAST.CDS.1622 | -
GLYTYR1c: Hydrolysis of Glycyl-L-tyrosine | Glycyl-L-tyrosine + H2O <-> Glycine + L-tyrosine | cytoplasm | 3.4.11.23 | ERR2221311.contigs.RAST.CDS.1166 or ERR2221311.contigs.RAST.CDS.1622 | -
AMPTASEGC: Gly-Cys aminopeptidase | Gly-Cys + H2O -> L-cysteine + Glycine | cytoplasm | - | ERR2221311.contigs.RAST.CDS.1166 or ERR2221311.contigs.RAST.CDS.1622 | -

Genes: ERR2221311.contigs.RAST.CDS.1166, ERR2221311.contigs.RAST.CDS.1622